Cardiolipin Biosynthesis CL(10:0/10:0/15:1(11Z)/25:0) (SMP0002738, PW003536)

Organism: Saccharomyces cerevisiae
Category: Metabolite Pathway / Metabolic

Reactions
1. Hydrogen Ion + Glycerone phosphate + NADPH => NADP + Glycerol 3-phosphate
2. (2E)-Hexadecenoyl-CoA + Glycerol 3-phosphate => Coenzyme A + 1-palmitoylglycerol 3-phosphate; catalysed by Glycerol-3-phosphate O-acyltransferase (GPT2, SCT1)
3. Palmityl-CoA + 1-palmitoylglycerol 3-phosphate => Coenzyme A + PA(10:0/10:0); catalysed by oleoyl-CoA: lysophosphatidate acyltransferase (LOA1, ALE1, TGL4, SLC1, TGL5)
4. Transport: PA(10:0/10:0) [Mitochondrial Outer Membrane] => PA(10:0/10:0) [Inner Membrane]; transporter: Ups1/Mdm35p heterodimer (UPS1, MDM35)
5. Transport: PA(10:0/10:0) [Endoplasmic Reticulum] => PA(10:0/10:0) [Mitochondrial Outer Membrane]; transporter: ERMES COMPLEX (MMM1, MDM12, MDM10, MDM34)
6. Cytidine triphosphate + Hydrogen Ion + PA(10:0/10:0) => CDP-DG(10:0/10:0) + Pyrophosphate; catalysed by Phosphatidate cytidylyltransferase (CDS1, TAM41); EC 2.7.7.41
7. CDP-DG(10:0/10:0) + Glycerol 3-phosphate => Cytidine monophosphate + PGP(10:0/10:0) + Hydrogen Ion; catalysed by CDP-diacylglycerol--glycerol-3-phosphate 3-phosphatidyltransferase (PGS1); EC 2.7.8.5
8. PGP(10:0/10:0) + Water => PG(10:0/10:0) + Phosphate; catalysed by Phosphatidylglycerophosphatase GEP4, mitochondrial (GEP4); EC 3.1.3.27
9. PG(10:0/10:0) + CDP-DG(15:1(11Z)/25:0) => Cytidine monophosphate + Hydrogen Ion + CL(10:0/10:0/15:1(11Z)/25:0); catalysed by Cardiolipin synthase (CMP-forming) (CRD1); EC 2.7.8.41
10. CL(10:0/10:0/15:1(11Z)/25:0) => CL(10:0/10:0/15:1(11Z)/25:0) (the change is not specified)
11. CL(10:0/10:0/15:1(11Z)/25:0) => 1-MLCL(0:0/16:0/16:0/16:0); catalysed by lipase Cldp1 (CENPK1137D_3078)
12. 1-MLCL(0:0/16:0/16:0/16:0) => 2-MLCL(16:0/16:0/16:0/0:0)
13. 2-MLCL(16:0/16:0/16:0/0:0) => 2-MLCL(16:0/16:0/16:0/0:0) (the change is not specified)
14. 2-MLCL(16:0/16:0/16:0/0:0) => CL(10:0/10:0/15:1(11Z)/25:0); catalysed by transacylase Taz1p (CENPK1137D_1833)

Proteins
Glycerol-3-phosphate O-acyltransferase 2 (GPT2, P36148); Glycerol-3-phosphate O-acyltransferase 1 (SCT1, P32784); acyl-CoA:lyso-phospholipid acyltransferase (ALE1, Q08548); Probable 1-acyl-sn-glycerol-3-phosphate acyltransferase (SLC1, P33333); Lipase 4 (TGL4, P36165); Lysophosphatidic acid:oleoyl-CoA acyltransferase 1 (LOA1, Q06508); Lipase 5 (TGL5, Q12043); CDP-diacylglycerol--glycerol-3-phosphate 3-phosphatidyltransferase (PGS1, P25578); Phosphatidate cytidylyltransferase, mitochondrial (TAM41, P53230); Phosphatidylglycerophosphatase GEP4, mitochondrial (GEP4, P38812); Protein UPS1, mitochondrial (UPS1, Q05776); Mitochondrial distribution and morphology protein 34 (MDM34, P53083); Phosphatidate cytidylyltransferase (CDS1, P38221); Mitochondrial distribution and morphology protein 35 (MDM35, O60200); Maintenance of mitochondrial morphology protein 1 (MMM1, P41800); Mitochondrial distribution and morphology protein 10 (MDM10, P18409); Mitochondrial distribution and morphology protein 12 (MDM12, Q92328); Cardiolipin synthase (CMP-forming) (CRD1, Q07560); lipase Cldp1 (CENPK1137D_3078, N1P9W4); transacylase Taz1p (CENPK1137D_1833, N1NWI7)

Metabolites
(2E)-Hexadecenoyl-CoA; 1-MLCL(0:0/16:0/16:0/16:0); 1-palmitoylglycerol 3-phosphate; 2-MLCL(16:0/16:0/16:0/0:0); CDP-DG(10:0/10:0); CDP-DG(15:1(11Z)/25:0); CL(10:0/10:0/15:1(11Z)/25:0); Coenzyme A; Cytidine monophosphate; Cytidine triphosphate; Glycerol 3-phosphate; Glycerone phosphate; Hydrogen Ion; NADP; NADPH; PA(10:0/10:0); PG(10:0/10:0); PGP(10:0/10:0); Palmityl-CoA; Phosphate; Pyrophosphate; Water

Description
The biosynthesis of cardiolipin (CL) begins in the endoplasmic reticulum. Glycerone phosphate interacts with an NADPH resulting in the release of NADP and glycerol 3-phosphate. Glycerol 3-phosphate reacts with glycerol-3-phosphate O-acyltransferase resulting in the release of 1-acyl-sn-glycerol 3-phosphate (lysophosphatidic acid or LysoPA). The resulting compound reacts with an acyl-CoA via lysophosphatidate acyltransferase, resulting in the release of a phosphatidic acid (PA or 1,2-diacyl-sn-glycerol 3-phosphate). Phosphatidic acid is transported to the mitochondrial outer membrane. Once in, it gets transported into the mitochondrial inner membrane. The phosphatidic acid reacts with cytidine triphosphate through a phosphatidate cytidyltransferase resulting in the release of a CDP-diacylglycerol (CDP-DG). The resulting compound reacts with a glycerol 3-phosphate through a CDP-diacylglycerol-glycerol-3-phosphate 3-phosphatidyltransferase resulting in the release of cytidine monophosphate and phosphatidylglycerophosphate (PGP). PGP reacts with phosphatidylglycerophosphatase GEP4 resulting in the release of phosphatidylglycerol (PG). PG reacts with a CDP-DG through a cardiolipin synthase resulting in the release of CL and cytidine monophosphate. Cardiolipin remodelling begins with the removal of an acyl chain to form 1-monolysocardiolipin (1-MLCL) via the lipase Cld1p. This is followed by the enzyme Taz1p transferring an acyl chain from a phospholipid (e.g. phosphatidylcholine) to reform cardiolipin.

References
PMID 8196651, PMID 7961476, PMID 15210723, PMID 7476212, PMID 8789261, PMID 9169874, PMID 11544256, PMID 8196765, PMID 24374639, PMID 7608137, PMID 1332308, PMID 8972579, PMID 8203164